One subsystem of SRR9275342.asm1 (Gibbons-Lab/2021_microbiome_course_data), a genome-scale metabolic model of an organism or community that the file does not name: 18 reactions and 17 genes.
The model file names no subsystems; reactions are grouped by the subsystem or pathway that their identifiers have in BiGG, VMH, KEGG or MetaCyc, so a group may be only a fragment of its pathway.

1. Dihydroxy-acid dehydratase (2,3-dihydroxy-3-methylbutanoate), EC 4.2.1.9
   (R)-2,3-Dihydroxy-3-methylbutanoate -> 3-Methyl-2-oxobutanoate + H2O  (cytosol)
   Genes: k141_30_546

2. 2-isopropylmalate synthase, EC 2.3.3.13
   3-Methyl-2-oxobutanoate + Acetyl-CoA + H2O -> 3-Carboxy-3-hydroxy-4-methylpentanoate + CoA + H+  (cytosol)
   Genes: k141_30_152

3. 2-isopropylmalate hydratase, EC 4.2.1.33
   2-Isopropylmaleate + H2O <-> 3-Carboxy-3-hydroxy-4-methylpentanoate  (cytosol)
   Genes: k141_30_183 or k141_30_184 or (k141_30_183 and k141_30_184)

4. Valine transaminase, EC 2.6.1.42, 2.6.1.6
   2-Oxoglutarate + L-Valine <-> 3-Methyl-2-oxobutanoate + L-Glutamate  (cytosol)
   Genes: k141_30_258 or k141_30_770

5. Valine-pyruvate aminotransferase, EC 2.6.1.66
   3-Methyl-2-oxobutanoate + L-Alanine <-> Pyruvate + L-Valine  (cytosol)
   Genes: k141_28_24

6. 2-aceto-2-hydroxybutanoate synthase, EC 2.2.1.6
   2-Oxobutanoate + H+ + Pyruvate -> (S)-2-Aceto-2-hydroxybutanoate + CO2  (cytosol)
   Genes: k141_30_224 or k141_30_225 or (k141_30_224 and k141_30_225)

7. Ketol-acid reductoisomerase (2-Acetolactate), EC 1.1.1.86
   (S)-2-Aceto-2-hydroxybutanoate + H+ + NADPH <-> (R)-2,3-Dihydroxy-3-methylpentanoate + NADP+  (cytosol)
   Genes: k141_30_87 or k141_30_88

8. Dihydroxy-acid dehydratase (2,3-dihydroxy-3-methylpentanoate), EC 4.2.1.9
   (R)-2,3-Dihydroxy-3-methylpentanoate -> (S)-3-Methyl-2-oxopentanoate + H2O  (cytosol)
   Genes: k141_30_546

9. Isoleucine transaminase, EC 2.6.1.42
   2-Oxoglutarate + L-Isoleucine <-> (S)-3-Methyl-2-oxopentanoate + L-Glutamate  (cytosol)
   Genes: k141_30_770 or k141_30_80

10. Leucine transaminase, EC 2.6.1.42, 2.6.1.6, 2.6.1.67
   2-Oxoglutarate + L-Leucine <-> 4-Methyl-2-oxopentanoate + L-Glutamate  (cytosol)
   Genes: k141_30_770 or k141_30_80

11. Acetolactate synthase, EC 2.2.1.6
   H+ + 2 Pyruvate -> (S)-2-Acetolactate + CO2  (cytosol)
   Genes: k141_30_224 or k141_30_225 or (k141_30_224 and k141_30_225)

12. Ketol-acid reductoisomerase (2,3-dihydroxy-3-methylbutanoate), EC 1.1.1.383, 1.1.1.86
   (R)-2,3-Dihydroxy-3-methylbutanoate + NADP+ <-> (S)-2-Acetolactate + H+ + NADPH  (cytosol)
   Genes: k141_30_87 or k141_30_88

13. IBHH
   2 methylbutyraldehyde + NADH <-> H+ + Isobutanol + NAD+  (cytosol)
   Genes: k141_30_322 or k141_30_405

14. 3-isopropylmalate dehydrogenase, EC 1.1.1.85
   3-Carboxy-2-hydroxy-4-methylpentanoate + NAD+ -> 3-Carboxy-4-methyl-2-oxopentanoate + H+ + NADH  (cytosol)
   Genes: k141_5_21

15. 2-Oxo-4-methyl-3-carboxypentanoate decarboxylation, EC 1.1.1.85
   3-Carboxy-4-methyl-2-oxopentanoate + H+ -> 4-Methyl-2-oxopentanoate + CO2  (cytosol)
   Genes: k141_5_21 (can also be spontaneous)

16. 3-isopropylmalate dehydratase, EC 4.2.1.33
   3-Carboxy-2-hydroxy-4-methylpentanoate <-> 2-Isopropylmaleate + H2O  (cytosol)
   Genes: k141_30_183 or k141_30_184 or (k141_30_183 and k141_30_184)

17. L-threonine deaminase, EC 4.3.1.19
   L-Threonine -> 2-Oxobutanoate + Ammonium  (cytosol)
   Genes: k141_13_2 or k141_30_224 or k141_30_225 or k141_30_672

18. Isoleucine biosynthesi step i
   2-Oxobutanoate + Hydroxy ethyl Thiamin diphosphate -> (S)-2-Aceto-2-hydroxybutanoate + Thiamine diphosphate  (cytosol)
   Genes: k141_30_225 or (k141_30_224 and k141_30_225)

Subsystem: Valine, leucine, and isoleucine metabolism